Glutamate metabolism in Bacteroides thetaiotaomicron
Subsystem of Btheta (Unsaif/metabolic_modelling_advancements), a genome-scale metabolic model of Bacteroides thetaiotaomicron. It holds 7 reactions and 10 genes.
The model file names no subsystems; reactions are grouped by the subsystem or pathway that their identifiers have in BiGG, VMH, KEGG or MetaCyc, so a group may be only a fragment of its pathway.

1. Glutaminase (GLUNpp), EC 6.3.5.5
   L-Glutamine + H2O → L-Glutamate + Ammonium  (periplasm)
   Genes: NP_809439.1 or NP_811669.1

2. Glutamine synthetase (GLNS), EC 6.3.1.2
   ATP + L-Glutamate + Ammonium → ADP + L-Glutamine + H+ + Phosphate  (cytosol)
   Genes: NP_809698.1 or NP_813250.1

3. Glutaminase (GLUN), EC 6.3.5.5
   L-Glutamine + H2O → L-Glutamate + Ammonium  (cytosol)
   Genes: NP_809680.1 or NP_811484.1 or NP_811669.1

4. Glutamate Decarboxylase (GLUDC), EC 4.1.1.15
   L-Glutamate + H+ → 4-Aminobutanoate + CO2  (cytosol)
   Genes: NP_811483.1

5. Glutamate dehydrogenase  NAD (GLUDxi), EC 1.4.1.4
   L-Glutamate + H2O + NAD+ → 2-Oxoglutarate + H+ + NADH + Ammonium  (cytosol)
   Genes: NP_810883.1

6. Glutamate dehydrogenase (NADP) (GLUDy), EC 1.4.1.4
   L-Glutamate + H2O + NADP+ ⇌ 2-Oxoglutarate + H+ + NADPH + Ammonium  (cytosol)
   Genes: NP_810883.1

7. Glutamate synthase (NADPH) (GLUSy), EC 1.4.1.13
   2-Oxoglutarate + L-Glutamine + H+ + NADPH → 2 L-Glutamate + NADP+  (cytosol)
   Genes: NP_809465.1 and NP_809466.1